AGORA2 Escherichia coli EC4402: Reactions with no subsystem
Organism: Escherichia coli EC4402
39 reactions and 21 genes.

1. ATP synthase (four protons for one ATP), periplasmatic (ATPS4pp)
   ADP [cytosol] + 4 H+ [periplasm] + phosphate [cytosol] => ATP [cytosol] + H2O [cytosol] + 3 H+ [cytosol]

2. cytochrome oxidase bd (ubiquinol-8: 2 protons), periplasmatic (CYTBDpp)
   2 H+ [cytosol] + 0.5 O2 [cytosol] + Ubiquinol-8 [cytosol] => H2O [cytosol] + 2 H+ [periplasm] + Ubiquinone-8 [cytosol]

3. formate dehydrogenase (quinone-8: 2 protons), periplasmatic (FDH2pp)
   Formate [cytosol] + 3 H+ [cytosol] + Ubiquinone-8 [cytosol] => CO2 [cytosol] + 2 H+ [periplasm] + Ubiquinol-8 [cytosol]

4. FMNH2-dependent monooxygenase (FDMO), EC 1.14.14.5
   Reduced FMN + Isethionic acid + O2 => FMN + glycolaldehyde + H2O + H+ + Sulfite  (cytosol)
   Genes: WP_000055981.1 or ECEC4402_RS06170
   MetaNetX MNXR82815

5. FMNH2-dependent monooxygenase (methanesulfonate) (FDMO2), EC 1.14.14.34, 1.14.14.5, 1.14.14.
   Reduced FMN + methanesulfonate + O2 => formaldehyde + FMN + H2O + H+ + Sulfite  (cytosol)
   Genes: WP_000055981.1 or ECEC4402_RS06170
   MetaNetX MNXR82816

6. FMNH2-dependent monooxygenase (ethanesulfonate) (FDMO3)
   ethanesulfonate + Reduced FMN + O2 => Acetaldehyde + FMN + H2O + H+ + Sulfite  (cytosol)
   Genes: ECEC4402_RS06170 or WP_000055981.1
   MetaNetX MNXR82817

7. FMNH2-dependent monooxygenase (butanesulfonate) (FDMO4), EC 1.14.14.5
   butanesulfonate + Reduced FMN + O2 => Butanal + FMN + H2O + H+ + Sulfite  (cytosol)
   Genes: ECEC4402_RS06170 or WP_000055981.1
   MetaNetX MNXR82818

8. FMN-dependent monooxygenase (hexanesulfonate) (FDMO5)
   Reduced FMN + hexanesulfonate + O2 => FMN + H2O + H+ + hexanal + Sulfite  (cytosol)
   Genes: ECEC4402_RS06170 or WP_000055981.1
   MetaNetX MNXR94327

9. FMNH2-dependent monooxygenase (sulfoacetate) (FDMO6)
   Reduced FMN + O2 + sulfoacetate => FMN + glyoxylate + H2O + H+ + Sulfite  (cytosol)
   Genes: WP_000055981.1 or ECEC4402_RS06170
   MetaNetX MNXR82820

10. Fe2 NAD oxidoreductase (FE2DH)
   2 Fe2+ + H+ + NAD+ <=> 2 Fe3+ + NADH  (cytosol)
   Genes: ECEC4402_RS05465
   MetaNetX MNXR7459

11. bio1
   0.0030965 10-Formyltetrahydrofolate + 0.0030965 2-Demethylmenaquinone 8 + 0.0030965 5-Methyltetrahydrofolate + 0.0030965 acyl carrier protein + 0.025011 Peptidoglycan polymer (n subunits) + 0.0030965 Adenosylcobalamin + 0.42793 L-alanine + 0.0030965 S-Adenosyl-L-methionine + 0.2467 L-arginine + 0.20083 L-asparagine + 0.20083 L-aspartate + 40.1102 ATP + 0.0030965 calcium(2+) + 0.0030965 Chloride + 0.010648 cardiolipin (tetraoctadecanoyl, n-C18:0) + 0.010648 cardiolipin (14-methyl-hexadecanoyl, anteiso-C17) + 0.010648 cardiolipin (15-methyl-hexadecanoyl, iso-C17) + 0.0030965 CoA + 0.0030965 Co2+ + 0.025011 core oligosaccharide lipid A + 0.084104 CTP + 0.0030965 Cu2+ + 0.076147 L-cysteine + 0.015892 dATP + 0.016149 dCTP + 0.016149 dGTP + DNA replication + 0.02504 dTDP-L-rhamnose + 0.015892 dTTP + 0.0030965 FAD + 0.0030965 Fe2+ + 0.0030965 Fe3+ + 0.21909 L-glutamine + 0.21909 L-glutamate + 0.50987 Glycine + 0.0030965 Reduced glutathione + 0.13541 GTP + 35.5403 H2O + 0.079264 L-histidine + 0.2418 L-isoleucine + 0.0030965 potassium + 0.02504 KDO(2)-lipid IV(A) with laurate + 0.37539 L-leucine + 0.28544 L-lysine + 0.1278 L-methionine + 0.0030965 magnesium + 0.0030965 Mn2+ + 0.0030965 Menaquinone 8 + 0.0030965 NAD+ + 0.0030965 NADP+ + 0.010648 phosphatidylethanolamine (dioctadecanoyl, n-C18:0) + 0.010648 Phosphatidylethanolamine (14-methyl-hexadecanoyl, anteiso-C17) + 0.010648 Phosphatidylethanolamine (15-methyl-hexadecanoyl, iso-C17) + 0.010648 Phosphatidylglycerol (dioctadecanoyl, n-C18:0) + 0.010648 Phosphatidylglycerol (14-methyl-hexadecanoyl, anteiso-C17) + 0.010648 Phosphatidylglycerol (15-methyl-hexadecanoyl, iso-C17) + 0.15452 L-phenylalanine + 0.0030965 Protoheme + 0.18435 L-proline + Protein biosynthesis + 0.0030965 Putrescine + 0.0030965 Pyridoxal 5-phosphate + 0.0030965 Ubiquinone-8 + 0.0030965 Riboflavin + RNA transcription + 0.17946 L-serine + 0.0030965 Siroheme + 0.0030965 sulfate + 0.0030965 Spermidine + 0.0030965 5,6,7,8-Tetrahydrofolate + 0.0030965 Thiamine diphosphate + 0.21107 L-threonine + 0.047202 L-tryptophan + 0.12068 L-tyrosine + 0.025011 Undecaprenyl diphosphate + 0.090832 UTP + 0.35223 L-valine + 0.0030965 Zinc => 0.025011 Peptidoglycan polymer (n-1 subunits) + 40 ADP + 0.0030965 apoprotein + Produced biomass + 0.0030965 Cobinamide + 0.0030965 5,6-Dimethylbenzimidazole + 40 H+ + 39.9969 phosphate + 0.4846 Diphosphate  (cytosol)

12. flavin reductase (NAD) (FLVRx), EC 1.5.1.36, 1.5.1.41
   H+ + NADH + Riboflavin => NAD+ + Reduced riboflavin  (cytosol)
   Genes: ECEC4402_RS03750
   MetaNetX MNXR82867

13. frdo (FRDO), EC 1.18.1.2
   Reduced ferredoxin + NADP+ => Oxidized ferredoxin + H+ + NADPH  (cytosol)
   Genes: WP_000796310.1 or WP_001287049.1 or ECEC4402_RS26260

14. hydrogen:ferredoxin oxidoreductase (HYD4), EC 1.12.7.2
   Reduced ferredoxin => Oxidized ferredoxin + Hydrogen  (cytosol)

15. hydrogenase (ubiquinone-8: 2 protons), periplasmatic (HYD1pp)
   Hydrogen [cytosol] + 2 H+ [cytosol] + Ubiquinone-8 [cytosol] => 2 H+ [periplasm] + Ubiquinol-8 [cytosol]

16. Hydrogenase (menaquinone8: 2 protons), periplasmatic (HYD2pp)
   Hydrogen [cytosol] + 2 H+ [cytosol] + Menaquinone 8 [cytosol] => 2 H+ [periplasm] + Menaquinol 8 [cytosol]

17. Cytochrome oxidase, proton pump (Menaquinol), periplasmatic (CYOmqpp)
   4 H+ [cytosol] + Menaquinol 8 [cytosol] + 0.5 O2 [cytosol] => H2O [cytosol] + 4 H+ [periplasm] + Menaquinone 8 [cytosol]

18. NADH dehydrogenase (menaquinone-8 & 0 protons) (NADH10), EC 1.6.5.3
   H+ + Menaquinone 8 + NADH => Menaquinol 8 + NAD+  (cytosol)
   Genes: ECEC4402_RS08185 or WP_001301763.1
   MetaNetX MNXR83428

19. cytochrome oxidase bd (menaquinol-8: 2 protons), periplasmatic (CYTBD2pp)
   2 H+ [cytosol] + Menaquinol 8 [cytosol] + 0.5 O2 [cytosol] => H2O [cytosol] + 2 H+ [periplasm] + Menaquinone 8 [cytosol]

20. Dimethyl sulfoxide reductase (Menaquinol 8) (DMSOR1), EC 1.8.5.3
   Dimethyl sulfoxide + Menaquinol 8 => Dimethyl sulfide + H2O + Menaquinone 8  (cytosol)
   Genes: (ECEC4402_RS18430 or ECEC4402_RS05980) and (ECEC4402_RS18435 or ECEC4402_RS05975) and (ECEC4402_RS18440 or ECEC4402_RS05970)
   MetaNetX MNXR26703

21. Dimethyl sulfoxide reductase (Menaquinol), periplasmatic (DMSORmqpp)
   Dimethyl sulfoxide [periplasm] + Menaquinol 8 [cytosol] => Dimethyl sulfide [periplasm] + H2O [periplasm] + Menaquinone 8 [cytosol]

22. Ammonia-forming cytochrome c nitrite reductase, periplasmic (Menaquinol), periplasmatic (NO2rPmqpp)
   2 H+ [periplasm] + 3 Menaquinol 8 [cytosol] + Nitrite [periplasm] => 2 H2O [periplasm] + 3 Menaquinone 8 [cytosol] + Ammonium [periplasm]

23. Nitrate reductase (Menaquinol-8), periplasmatic (NO3R2pp)
   2 H+ [cytosol] + Menaquinol 8 [cytosol] + Nitrate [cytosol] => H2O [cytosol] + 2 H+ [periplasm] + Menaquinone 8 [cytosol] + Nitrite [cytosol]

24. Cytochrome c nitrite reductase (NTRIR5), EC 1.7.2.2
   6 Ferricytochrome c + 2 H2O + Ammonium <=> 6 Ferrocytochrome C + 8 H+ + Nitrite  (cytosol)
   Genes: ECEC4402_RS27145
   MetaNetX MNXR93873

25. Respiratory nitrate reductase, periplasmic (Menaquinol), periplasmatic (NO3rPmqpp)
   Menaquinol 8 [cytosol] + Nitrate [periplasm] => H2O [periplasm] + Menaquinone 8 [cytosol] + Nitrite [periplasm]

26. Ammonia-forming cytochrome c nitrite reductase, periplasmic (Ubiquinol), periplasmatic (NO2rPuqpp)
   2 H+ [periplasm] + Nitrite [periplasm] + 3 Ubiquinol-8 [cytosol] => 2 H2O [periplasm] + Ammonium [periplasm] + 3 Ubiquinone-8 [cytosol]

27. Trimethylamine N-oxide reductase (menaquinol 8) (TMAOR1), EC 1.6.6.9
   H+ + Menaquinol 8 + Trimethylamine N-oxide => H2O + Menaquinone 8 + trimethylamine  (cytosol)
   Genes: (ECEC4402_RS18435 or ECEC4402_RS05975) and (ECEC4402_RS05980 or ECEC4402_RS18430) and (ECEC4402_RS18440 or ECEC4402_RS05970)
   MetaNetX MNXR26708

28. Trimethylamine N-oxide reductase menaquinol 8 (extracellular) irreversible, periplasmatic (TMAOR1epp)
   H+ [periplasm] + Menaquinol 8 [cytosol] + Trimethylamine N-oxide [periplasm] => H2O [periplasm] + Menaquinone 8 [cytosol] + trimethylamine [periplasm]

29. Trimethylamine N-oxide reductase demethylmenaquinol 8 (extracellular), periplasmatic (TMAOR2epp)
   2-Demethylmenaquinol 8 [cytosol] + H+ [periplasm] + Trimethylamine N-oxide [periplasm] <=> 2-Demethylmenaquinone 8 [cytosol] + H2O [periplasm] + trimethylamine [periplasm]

30. Hydrogenase (Demethylmenaquinone-8: 2 protons) (HYD3), EC 1.12.99.6
   2-Demethylmenaquinone 8 + Hydrogen => 2-Demethylmenaquinol 8  (cytosol)
   Genes: (ECEC4402_RS21030 or ECEC4402_RS06835) and (ECEC4402_RS21015 or ECEC4402_RS06840)
   MetaNetX MNXR69268

31. Dimethyl sulfoxide reductase (Demethylmenaquinol 8) (DMSOR2), EC 1.8.5.3
   2-Demethylmenaquinol 8 + Dimethyl sulfoxide => 2-Demethylmenaquinone 8 + Dimethyl sulfide + H2O  (cytosol)
   Genes: (ECEC4402_RS18440 or ECEC4402_RS05970) and (ECEC4402_RS18430 or ECEC4402_RS05980) and (ECEC4402_RS18435 or ECEC4402_RS05975)
   MetaNetX MNXR26772

32. NADH dehydrogenase (demethylmenaquinone-8 & 0 protons) (NADH9), EC 1.6.5.3
   2-Demethylmenaquinone 8 + H+ + NADH => 2-Demethylmenaquinol 8 + NAD+  (cytosol)
   Genes: WP_001301763.1 or ECEC4402_RS08185
   MetaNetX MNXR26765

33. Dimethyl sulfoxide reductase (2-demethylmenaquinone), periplasmatic (DMSORdmqpp)
   2-Demethylmenaquinol 8 [cytosol] + Dimethyl sulfoxide [periplasm] => 2-Demethylmenaquinone 8 [cytosol] + Dimethyl sulfide [periplasm] + H2O [periplasm]

34. Trimethylamine N-oxide reductase (demethylmenaquinol 8) (TMAOR2), EC 1.6.6.9
   2-Demethylmenaquinol 8 + H+ + Trimethylamine N-oxide => 2-Demethylmenaquinone 8 + H2O + trimethylamine  (cytosol)
   Genes: (ECEC4402_RS05970 or ECEC4402_RS18440) and (ECEC4402_RS05980 or ECEC4402_RS18430) and (ECEC4402_RS05975 or ECEC4402_RS18435)
   MetaNetX MNXR26771

35. NADH dehydrogenase (ubiquinone-8 ) (NADH5), EC 1.6.5.3
   H+ + NADH + Ubiquinone-8 => NAD+ + Ubiquinol-8  (cytosol)
   Genes: WP_001301763.1 or ECEC4402_RS08185
   MetaNetX MNXR83430

36. NADH dehydrogenase (ubiquinone-8 & 3.5 protons), periplasmatic (NADH6pp)
   4.5 H+ [cytosol] + NADH [cytosol] + Ubiquinone-8 [cytosol] => 3.5 H+ [periplasm] + NAD+ [cytosol] + Ubiquinol-8 [cytosol]

37. Nitrate reductase (Ubiquinol-8), periplasmatic (NO3R1pp)
   2 H+ [cytosol] + Nitrate [cytosol] + Ubiquinol-8 [cytosol] => H2O [cytosol] + 2 H+ [periplasm] + Nitrite [cytosol] + Ubiquinone-8 [cytosol]

38. Respiratory nitrate reductase, periplasmic (Ubiquinol), periplasmatic (NO3rPuqpp)
   Nitrate [periplasm] + Ubiquinol-8 [cytosol] => H2O [periplasm] + Nitrite [periplasm] + Ubiquinone-8 [cytosol]

39. sn-glycerol 3-phosphate:quinone oxidoreductase (SNG3PQOR)
   Glycerol 3-phosphate + Chinone <=> Dihydroxyacetone phosphate + Hydroquinone  (cytosol)
   Genes: WP_000448121.1